Generated by homology with MetaCyc database (JunGeng/Microbiota-D3): Reactions with no subsystem (part 2 of 2)
Organism: Odoribacter splanchnicus DSM 20712
194 reactions and 209 genes.

93. tRNA m6A37 methyltransferase (RXN-12480), EC 2.1.1.223
   S-Adenosyl-L-methionine + Val-tRNA1-Adenine37 → S-adenosyl-L-homocysteine + H+ + Val-tRNA1-N6-MeAdenine37  (system)
   Genes: CKW01_RS18165 [WP_013613695.1]
   Rhea 43161

94. D-tartrate:succinate antiporter (TRANS-RXN0-499)
   ⇌
   Genes: CKW01_RS03310 [WP_013610988.1]

95. tRNA adenosine34 deaminase (RXN0-1081)
   H+ + H2O + [tRNAArg2]-adenosine34 → ammonium + Hypoxanthine-37-In-tRNA-Alanines  (system)
   Genes: CKW01_RS14405 [WP_013613001.1]

96. Zn2+ ABC transporter (ABC-63-RXN)
   ATP + H2O → ADP + H+ + phosphate  (system)
   Genes: CKW01_RS11065 [WP_013612362.1]
   Rhea 29796

97. 16S rRNA m5C1407 methyltransferase (RXN-11593), EC 2.1.1.178
   16S-rRNA-cytosine1407 + S-Adenosyl-L-methionine → 16S-rRNA-5-O-methylcytosine1407 + S-adenosyl-L-homocysteine + H+  (system)
   Genes: CKW01_RS17990 [WP_013613661.1]
   Rhea 42757

98. 16S rRNA 2'-O-ribose C1402 methyltransferase (RXN-11637), EC 2.1.1.198
   16S rRNA cytosine + S-Adenosyl-L-methionine → 16S-rRNA-2-O-methylcytidine1402 + S-adenosyl-L-homocysteine + H+  (system)
   Genes: rsmI [WP_013612465.1]
   Rhea 42925

99. tRNA m2A37 methyltransferase (RXN0-7007)
   2 Reduced-2Fe-2S-Ferredoxins + 2 S-Adenosyl-L-methionine + 16S -rRNA adenine → S-adenosyl-L-homocysteine + 5'-deoxyadenosine + L-methionine + 2 Oxidized-2Fe-2S-Ferredoxins + 2-O-methyladenosine1067 in 23S rRNA  (system)
   Genes: rlmN [WP_013612439.1]

100. 16S rRNA m62A1518,m62A1519 dimethyltransferase (RXN-11633), EC 2.1.1.182
   16S-rRNA-adenine1518-adenine1519 + 4 S-Adenosyl-L-methionine → 16S-rRNA-N6-dimethyladenine1518-1519 + 4 S-adenosyl-L-homocysteine + 4 H+  (system)
   Genes: rsmA [WP_041557088.1]
   Rhea 19610

101. deoxycholate efflux pump (TRANS-RXN-352)
   →
   Genes: CKW01_RS02825 [WP_013610894.1] or CKW01_RS02830 [WP_013610895.1] or CKW01_RS05215 [WP_013611328.1] or CKW01_RS08275 [WP_013611868.1] or CKW01_RS08280 [WP_013611869.1] or CKW01_RS10085 [WP_013612187.1] or CKW01_RS11385 [WP_013612423.1] or CKW01_RS11390 [WP_013612424.1] or CKW01_RS11405 [WP_013612427.1] or CKW01_RS12935 [WP_013612712.1] or WP_095074702.1 or WP_113028074.1

102. cobinamide ABC transporter (TRANS-RXN-296)
   ATP + H2O → ADP + H+ + phosphate  (system)
   Genes: CKW01_RS18550 [WP_004311292.1] or CKW01_RS06260 [WP_013611518.1] or CKW01_RS10420 [WP_013612246.1] or CKW01_RS12320 [WP_013612597.1] or CKW01_RS14160 [WP_013612953.1] or CKW01_RS18505 [WP_013613749.1]

103. Cd2+ transporter (RXN0-10)
   →
   Genes: zupT [WP_005868405.1]

104. 1,2-alpha-L-arabinofuranosidase (RXN-19758), EC 3.2.1.55
   Branched-L-arabinans + H2O → Alpha-1-3-Branched-Arabinans + alpha-L-arabinofuranose  (system)
   Genes: CKW01_RS17275 [WP_013613529.1]

105. arabinan (1rarr3)-alpha-L-arabinofuranosidase;1,3-alpha-L-arabinofuranosidase (RXN-19757), EC 3.2.1.55
   Alpha-1-3-Branched-Arabinans + H2O → 1-5-L-Arabinooligosaccharides + alpha-L-arabinofuranose  (system)
   Genes: CKW01_RS17275 [WP_013613529.1]

106. diffusion of glycerol (TRANS-RXN-131)
   ⇌
   Genes: CKW01_RS16910 [WP_013613470.1]
   Rhea 29675

107. 16S rRNA m4C1402 methyltransferase (RXN-11638), EC 2.1.1.199
   16S rRNA cytosine + S-Adenosyl-L-methionine → 16S-rRNA-N4-methylcytidine1402 + S-adenosyl-L-homocysteine + H+  (system)
   Genes: WP_013611612.1
   Rhea 42929

108. 23S rRNA m2A2503 methyltransferase (RXN-11586), EC 2.1.1.192
   23S-rRNA-adenine-2503 + 2 Reduced-2Fe-2S-Ferredoxins + 2 S-Adenosyl-L-methionine → 23S-rRNA-2-methyladenine2503 + S-adenosyl-L-homocysteine + 5'-deoxyadenosine + L-methionine + 2 Oxidized-2Fe-2S-Ferredoxins  (system)
   Genes: rlmN [WP_013612439.1]
   Rhea 42917

109. 23S rRNA m5U1939 methyltransferase (RXN-11601), EC 2.1.1.190
   23S-rRNA-uracil-1939 + S-Adenosyl-L-methionine → 23S-rRNA 5-methyluridine + S-adenosyl-L-homocysteine + H+  (system)
   Genes: rlmD [WP_013612100.1]
   Rhea 42909

110. export of Ag+ (TRANS-RXN-90)
   →
   Genes: CKW01_RS02820 [WP_013610893.1] or CKW01_RS09680 [WP_013612117.1] or CKW01_RS11395 [WP_013612425.1] or CKW01_RS11380 [WP_041557337.1]

111. 23S rRNA 2'-O-ribose G2251 methyltransferase (RXN-11588), EC 2.1.1.185
   23S-rRNA-guanine-2551 + S-Adenosyl-L-methionine → 2-O-methylguanosine2251 in 23S rRNA + S-adenosyl-L-homocysteine + H+  (system)
   Genes: rlmB [WP_013612154.1]
   Rhea 24141

112. 23S rRNA m5C1962 methyltransferase (RXN-11602), EC 2.1.1.191
   23S-rRNA-cytosine-1962 + S-Adenosyl-L-methionine → 23S-rRNA-5-methylcytosine1962 + S-adenosyl-L-homocysteine + H+  (system)
   Genes: CKW01_RS09270 [WP_041556620.1]
   Rhea 42913

113. Li+:H+ antiporter (TRANS-RXN-292)
   ⇌
   Genes: nhaA [WP_013610665.1]

114. diffusion of arsenite (TRANS-RXN0-551)
   ⇌
   Genes: CKW01_RS16910 [WP_013613470.1]

115. N-acetyl-DL-methionine transport (TRANS-RXN0-510)
   ATP + H2O → ADP + H+ + phosphate  (system)
   Genes: CKW01_RS17030 [WP_013613494.1]

116. Fe2+ transporter (TRANS-RXN-8)
   →
   Genes: zupT [WP_005868405.1] or WP_041557321.1

117. norfloxacin:Na+ antiport (TRANS-RXN-347)
   ⇌
   Genes: CKW01_RS11290 [WP_013612405.1]

118. Fe2+:H+ symporter (RXN0-2421)
   ⇌
   Genes: CKW01_RS12360 [WP_013612605.1]

119. Mn2+ exporter (TRANS-RXN0-487)
   →
   Genes: CKW01_RS00550 [WP_013610473.1]

120. cob(I)alamin adenosyltransferase (RXN-19369), EC 2.5.1.17
   2 ATP + 2 -His- + 2 CPD-20918 + Reduced-Flavoproteins → 2 B12-Methylmalonyl-CoA-Mutase + 2 RH + 2 RH + Oxidized-Flavoproteins + 2 triphosphate  (system)
   Genes: CKW01_RS09935 [WP_013612159.1] or CKW01_RS12510 [WP_013612634.1]

121. Zn2+:H+ antiporter (TRANS-RXN0-200)
   ⇌
   Genes: CKW01_RS12975 [WP_013612721.1]

122. ethidium efflux pump (TRANS-RXN-359)
   →
   Genes: CKW01_RS02830 [WP_013610895.1] or CKW01_RS11405 [WP_013612427.1]

123. transport of L-aspartate;L-aspartate:H+ symporter;aspartate transport (TRANS-RXN-122A)
   ⇌
   Genes: CKW01_RS15625 [WP_013613230.1]

124. dipeptide transport;transport of a dipeptide (TRANS-RXN0-288)
   ⇌
   Genes: CKW01_RS05070 [WP_013611304.1]

125. transport of ferric enterobactin (ABC-10-RXN)
   ATP + H2O → ADP + H+ + phosphate  (system)
   Genes: CKW01_RS10415 [WP_013612245.1]

126. (2S)-2-isopropylmalate hydro-lyase (2-isopropylmaleate-forming);AT2G43090.1 (RXN-13163), EC 4.2.1.33
   (2R,3S)-3-isopropylmalate ⇌ (2S)-2-isopropylmalate  (system)
   Genes: leuD [WP_013613065.1]
   Rhea 10679; KEGG R04001

127. bicozamycin:H+ antiporter (TRANS-RXN-340)
   ⇌
   Genes: CKW01_RS05420 [WP_013611364.1]

128. Zn2+ transporter (RXN0-12)
   →
   Genes: zupT [WP_005868405.1]

129. diffusion of glyceraldehyde (TRANS-RXN0-536)
   ⇌
   Genes: CKW01_RS16910 [WP_013613470.1]

130. novobiocin efflux pump (TRANS-RXN-353)
   →
   Genes: CKW01_RS08275 [WP_013611868.1] or CKW01_RS08280 [WP_013611869.1] or CKW01_RS10085 [WP_013612187.1] or CKW01_RS11390 [WP_013612424.1] or CKW01_RS12935 [WP_013612712.1] or WP_095074702.1

131. ferric coprogen ABC transporter (TRANS-RXN-297)
   ATP + H2O → ADP + H+ + phosphate  (system)
   Genes: WP_008650623.1 or CKW01_RS12325 [WP_013612598.1] or CKW01_RS14165 [WP_013612954.1] or CKW01_RS18510 [WP_013613750.1]

132. vitamin B12 ABC transporter (ABC-5-RXN)
   ATP + H2O → ADP + H+ + phosphate  (system)
   Genes: CKW01_RS18550 [WP_004311292.1] or CKW01_RS06260 [WP_013611518.1] or CKW01_RS10420 [WP_013612246.1] or CKW01_RS12320 [WP_013612597.1] or CKW01_RS14160 [WP_013612953.1] or CKW01_RS18505 [WP_013613749.1]

133. export of Cu+ (TRANS-RXN0-280)
   →
   Genes: CKW01_RS02820 [WP_013610893.1] or CKW01_RS09680 [WP_013612117.1] or CKW01_RS11395 [WP_013612425.1] or CKW01_RS11380 [WP_041557337.1]

134. Cu+ exporting P-type ATPase (TRANS-RXN0-207)
   ATP + H2O → ADP + H+ + phosphate  (system)
   Genes: CKW01_RS17155 [WP_013613513.1] or WP_049782986.1
   Rhea 25793

135. methionine transport (RXN0-4522)
   ATP + H2O → ADP + H+ + phosphate  (system)
   Genes: CKW01_RS17030 [WP_013613494.1]

136. cefoperazone ABC exporter (TRANS-RXN-366), EC 7.6.2.2
   ATP + H2O → ADP + H+ + phosphate  (system)
   Genes: CKW01_RS10930 [WP_013612337.1] or CKW01_RS12865 [WP_013612699.1]

137. Na+:H+ antiporter;Na+ : H+ antiporter (TRANS-RXN-129)
   ⇌
   Genes: nhaA [WP_013610665.1]

138. fumarate transporter;transport of fumarate (TRANS-RXN0-553)
   ⇌
   Genes: CKW01_RS15625 [WP_013613230.1]

139. L-methionine S-oxide transport (TRANS-RXN0-511)
   ATP + H2O → ADP + H+ + phosphate  (system)
   Genes: CKW01_RS17030 [WP_013613494.1]

140. beta-D-galactofuranosidase (RXN-18818)
   p-nitrophenyl-beta-D-galactofuranoside + H2O → D-Galf + 4-nitrophenol + H+  (system)
   Genes: CKW01_RS11315 [WP_013612409.1]

141. galactofuranosemannan beta-D-galactofuranosidase (RXN-18817)
   Galactofuranosemannans + 5 H2O → Aspergilus-galactomannan-core + 5 D-Galf  (system)
   Genes: CKW01_RS11315 [WP_013612409.1]

142. L-arabinose exporter (TRANS-RXN-40)
   ⇌
   Genes: araJ [WP_041556479.1]

143. tetraphenylphosphonium:Na+ antiport (TRANS-RXN-348)
   ⇌
   Genes: CKW01_RS11290 [WP_013612405.1]

144. Zn2+-exporting ATPase (RXN0-5205)
   ATP + H2O → ADP + H+ + phosphate  (system)
   Genes: CKW01_RS10530 [WP_013612268.1]
   Rhea 20622

145. Cu2+ transporter (RXN0-14)
   →
   Genes: zupT [WP_005868405.1]

146. sn-glycerol 3-phosphate:phosphate antiporter (TRANS-RXN-22)
   ⇌
   Genes: glpT [WP_013613477.1] or glpT [WP_013613481.1]

147. 4-phospho-D-tetronate 3-dehydrogenase (RXN-18600), EC 1.1.1.408
   4-phospho-D-threonate + NAD+ → CO2 + glycerone phosphate + NADH  (system)
   Genes: WP_013610613.1
   Rhea 52397

148. methylglyoxal synthase (METHGLYSYN-RXN), EC 4.2.3.3
   glycerone phosphate → methylglyoxal + phosphate  (system)
   Genes: CKW01_RS09665 [WP_013612114.1]
   Rhea 17938; KEGG R01016

149. methylglyoxal reductase (RXN0-5213)
   methylglyoxal + NADH + H+ → acetol + NAD+  (system)
   Genes: CKW01_RS16575 [WP_013613406.1]

150. transport of ferric dicitrate (ABC-9-RXN)
   ATP + H2O → ADP + H+ + phosphate  (system)
   Genes: WP_041557227.1

151. K+ transporter Kup;K+ transporter TrkH;K+ transporter TrkG (TRANS-RXN-3)
   ⇌
   Genes: CKW01_RS09345 [WP_013612065.1]

152. L-glutamate:4-aminobutyrate antiporter (TRANS-RXN-261)
   ⇌
   Genes: gadC [WP_013610716.1] or WP_041556421.1

153. trans-4-hydroxy-L-proline dehydratase (RXN-18502), EC 4.2.1.172
   trans-4-hydroxy-L-proline → (S)-1-pyrroline-5-carboxylate + H+ + H2O  (system)
   Genes: hypD [WP_013613765.1]

154. Co2+ transporter (TRANS-RXN-141A)
   →
   Genes: zupT [WP_005868405.1]
   Rhea 32780

155. malate:succinate antiporter;succinate:malate antiporter (TRANS-RXN-106B)
   ⇌
   Genes: CKW01_RS03310 [WP_013610988.1]

156. diffusion of glycine (TRANS-RXN0-537)
   ⇌
   Genes: CKW01_RS16910 [WP_013613470.1]

157. transport of a tripeptide (TRANS-RXN0-267)
   ⇌
   Genes: CKW01_RS05070 [WP_013611304.1]

158. acriflavine efflux pump;acriflavin efflux pump (TRANS-RXN-354)
   →
   Genes: CKW01_RS02825 [WP_013610894.1] or CKW01_RS05215 [WP_013611328.1] or CKW01_RS11385 [WP_013612423.1] or WP_113028074.1

159. ferrichrome ABC transporter (TRANS-RXN-298)
   ATP + H2O → ADP + H+ + phosphate  (system)
   Genes: WP_008650623.1 or CKW01_RS12325 [WP_013612598.1] or CKW01_RS14165 [WP_013612954.1] or CKW01_RS18510 [WP_013613750.1]

160. calmodulin-stimulated calcium-ATPase;plastid envelope ATPase;calcium-transporting ATPase;plasma membrane calcium-transporting ATPase;plasma membrane Ca2+-ATPase (TRANS-RXN-194)
   ATP + H2O → ADP + H+ + phosphate  (system)
   Genes: CKW01_RS03660 [WP_013611055.1]
   Rhea 18106

161. beta-isopropylmalate dehydrogenase;3-isopropylmalate dehydrogenase (decarboxylating) (RXN-13158), EC 1.1.1.85
   (2R,3S)-3-isopropylmalate + NAD+ → 4-methyl-2-oxopentanoate + CO2 + NADH  (system)
   Genes: leuB [WP_013613064.1]
   Rhea 32272

162. Mn2+ transporter (RXN0-16)
   →
   Genes: zupT [WP_005868405.1]

163. deoxycholate:Na+ antiport (TRANS-RXN-349)
   ⇌
   Genes: CKW01_RS11290 [WP_013612405.1]

164. V-type Na+-translocating ATPase (3.6.3.15-RXN), EC 7.2.2.1
   ATP + H2O ⇌ ADP + H+ + phosphate  (system)
   Genes: WP_013612138.1
   Rhea 14633

165. ribonucleoside triphosphate reductase activase (RNTRACTIV-RXN)
   Reduced-flavodoxins + Ribonuc-tri-P-reductases-inactive + S-Adenosyl-L-methionine → 5'-deoxyadenosine + FMNH + L-methionine + H+ + Ribonuc-tri-P-reductases-active  (system)
   Genes: nrdG [WP_013612716.1]

166. methionine transport (TRANS-RXN0-202)
   ATP + H2O → ADP + H+ + phosphate  (system)
   Genes: CKW01_RS17030 [WP_013613494.1]

167. Mn2+:H+ symporter (TRANS-RXN-241)
   ⇌
   Genes: CKW01_RS12360 [WP_013612605.1]

168. glycine betaine ABC transporter (TRANS-RXN-283)
   ATP + H2O → ADP + H+ + phosphate  (system)
   Genes: CKW01_RS14965 [WP_013613104.1] or CKW01_RS14975 [WP_041556934.1] or CKW01_RS14970 [WP_041557494.1]

169. alkyl hydroperoxide reductase (R4-RXN)
   Alkyl-Hydro-Peroxides + NADH + H+ → Alcohols + NAD+ + H2O  (system)
   Genes: ahpF [WP_013612936.1] or ahpC [WP_013612937.1]

170. lactulose galactohydrolase (RXN-17726)
   lactulose + H2O → D-Fructose + beta-D-galactopyranose  (system)
   Genes: CKW01_RS15675 [WP_013613240.1]

171. vinylacetyl-CoA-Delta-isomerase;vinylacetyl-CoA Delta 3-Delta 2-isomerase (VINYLACETYL-COA-DELTA-ISOMERASE-RXN), EC 5.3.3.3
   vinylacetyl-CoA ⇌ crotonyl-CoA  (system)
   Genes: CKW01_RS10495 [WP_013612261.1]
   Rhea 10575; KEGG R03031

172. uridine kinase (URKI-RXN), EC 2.7.1.48
   GTP + uridine → GDP + H+ + UMP  (system)
   Genes: udk [WP_013610774.1]
   Rhea 27650; KEGG R00968

173. protein deglycase;L-lysine-N-1-hydroxypropan-2-one deglycase (RXN-17632), EC 3.5.1.124
   N(6)-(1-hydroxy-2-oxopropyl)-L-lysine residue + H2O → (R)-lactate + Protein-L-lysine  (system)
   Genes: CKW01_RS02030 [WP_013610747.1]
   Rhea 49553

174. tryptophan synthase (TRYPSYN-RXN), EC 4.2.1.20
   (1S,2R)-1-C-(indol-3-yl)glycerol 3-phosphate + L-serine → D-glyceraldehyde 3-phosphate + L-tryptophan + H2O  (system)
   Genes: trpA [WP_013611107.1] or trpB [WP_013611134.1]
   Rhea 10533; KEGG R02722

175. H+-exporting diphosphatase;vacuolar H+-PPase (TRANS-RXN-370), EC 7.1.3.1
   diphosphate + H2O → H+ + 2 phosphate  (system)
   Genes: CKW01_RS03840 [WP_013611092.1]

176. transport of lipopolysaccharide (TRANS-RXN-237)
   ATP + H2O → ADP + H+ + phosphate  (system)
   Genes: lptB [WP_013611901.1]

177. Na(+)-translocating NADH-quinone reductase (TRANS-RXN-214), EC 7.2.1.1
   NADH + H+ + UQ → NAD+ + UQH2  (system)
   Genes: CKW01_RS07075 [WP_013611649.1] or rsxA [WP_013611650.1] or CKW01_RS08110 [WP_013611835.1] or CKW01_RS08115 [WP_013611836.1] or CKW01_RS08125 [WP_013611838.1] or WP_013611839.1 or nqrF [WP_013611840.1] or CKW01_RS07065 [WP_041556516.1]
   Rhea 38924

178. peptidoglycan lytic endotransglycosylase (RXN-17392), EC 4.2.2.n2
   a mature peptidoglycan (meso-diaminopimelate containing) → a mature peptidoglycan strand with GlcNAc terminus + a mature peptidoglycan strand with 1,6-anhydro-MurNAc terminus  (system)
   Genes: CKW01_RS00280 [WP_013610418.1] or CKW01_RS07010 [WP_013611636.1]

179. purine nucleoside phosphorylase;purine-nucleoside:phosphate ribosyltransferase (PNP-RXN), EC 2.4.2.1
   phosphate + Purine-Ribonucleosides ⇌ Purine-Bases + alpha-D-ribose-1-phosphate  (system)
   Genes: CKW01_RS15755 [WP_013613255.1]
   Rhea 19808; KEGG R08368

180. peptidyl-prolyl cis-trans isomerase;Peptidyl-prolyl cis-trans isomerase B (PEPTIDYLPROLYL-ISOMERASE-RXN), EC 5.2.1.8
   Peptidylproline (omega=180) ⇌ Peptidylproline (omega=0)  (system)
   Genes: CKW01_RS03730 [WP_013611069.1]
   Rhea 16240; KEGG R04273

181. oxaloacetate keto-enol-isomerase (OXALOACETATE-TAUTOMERASE-RXN), EC 5.3.2.2
   enol-oxaloacetate → oxaloacetate  (system)
   Genes: CKW01_RS02645 [WP_013610858.1]
   Rhea 16021; KEGG R00363

182. selenocysteine lyase (SELENOCYSTEINE-LYASE-RXN), EC 4.4.1.16
   A(H2) + L-selenocysteine → an oxidized electron carrier + L-alanine + 2 H+ + selenide  (system)
   Genes: CKW01_RS16645 [WP_013613419.1]
   Rhea 11632; KEGG R03599, R03598

183. nucleoside triphosphate pyrophosphohydrolase (NUCLEOTIDE-PYROPHOSPHATASE-RXN), EC 3.6.1.9
   Nucleoside-Triphosphates + H2O → Nucleoside-Monophosphates + diphosphate + H+  (system)
   Genes: mazG [WP_013610590.1]
   KEGG R01532, R00056

184. maltose O-acetyltransferase (MALTACETYLTRAN-RXN), EC 2.3.1.79
   acetyl-CoA + Maltose → CoA + 6-O-acetyl-alpha-D-glucopyranosyl-(1rarr4)-D-glucose  (system)
   Genes: CKW01_RS00095 [WP_013610382.1] or CKW01_RS13145 [WP_013612756.1]
   Rhea 10456; KEGG R01556

185. polyphenol oxidase (RXN-16312)
   2 syringaldazine + oxygen → 2 tetramethoxy azobismethylene quinine + 2 H2O  (system)
   Genes: pgeF [WP_013613252.1]

186. 2,3-dihydroxy-isovalerate:NADP+ oxidoreductase (isomerizing);2,3-dihydroxy-isovalerate isomeroreductase (RXN-16061), EC 1.1.1.383
   (2R)-2,3-dihydroxy-3-methylbutanoate + NAD(P)+ ⇌ (S)-2-acetolactate + NADH-P-OR-NOP + H+  (system)
   Genes: ilvC [WP_013613068.1]

187. ketimine reductase (1.5.1.25-RXN), EC 1.5.1.25
   3,4-dehydrothiomorpholine-3-carboxylate + NADH-P-OR-NOP + 2 H+ → NAD(P)+ + thiomorpholine-3-carboxylate  (system)
   Genes: CKW01_RS13515 [WP_013612826.1]
   Rhea 12507, 12503; KEGG R04340

188. UDP-N-acetylgalactosamine 6-dehydrogenase (RXN-14756)
   UDP-N-acetyl-alpha-D-galactosamine + 2 NAD(P)+ + H2O → UDP-N-acetyl-alpha-D-galactosaminouronate + 2 NADH-P-OR-NOP + 3 H+  (system)
   Genes: CKW01_RS04795 [WP_013611251.1] or CKW01_RS18155 [WP_013613693.1]
   Evidence: PMID 10931835

189. protein methylthiotransferase (RXN0-6366), EC 2.8.4.4
   A(H2) + Asp(-) + 2 S-Adenosyl-L-methionine + S-sulfanyl-[sulfur acceptor] → S-adenosyl-L-homocysteine + an oxidized electron carrier + 5'-deoxyadenosine + L-methionine + 2 H+ + 3-(methylsulfanyl)-L-aspartate residue + Unsulfurated-Sulfur-Acceptors  (system)
   Genes: rimO [WP_041557175.1]
   Rhea 37088

190. cysteine desulfurtrase;cysteine desulfurase;L-cysteine desulfurase (RXN-12588), EC 2.8.1.7
   L-cysteine + Unsulfurated-Sulfur-Acceptors → L-alanine + S-sulfanyl-[sulfur acceptor]  (system)
   Genes: CKW01_RS16645 [WP_013613419.1]
   Rhea 43893

191. isopentenyl-adenosine tRNA methylthiolase (RXN0-5063), EC 2.8.4.3
   2-methylthio-N-dimethylallyladenosine37 in tRNA + A(H2) + 2 S-Adenosyl-L-methionine + S-sulfanyl-[sulfur acceptor] → S-adenosyl-L-homocysteine + an oxidized electron carrier + 5'-deoxyadenosine + 2-methylsulfanyl-N6-dimethylallyladenosine37 in tRNA + L-methionine + 2 H+ + Unsulfurated-Sulfur-Acceptors  (system)
   Genes: mtaB [WP_013610667.1] or WP_095074655.1
   Rhea 37068

192. protein-methionine-S-oxide reductase (1.8.4.12-RXN), EC 1.8.4.12
   Ox-Thioredoxin + Protein-L-methionine + H2O ⇌ (2S)-2-amino-4-[(R)-methylsulfinyl]butanoic acid residue + Red-Thioredoxin  (system)
   Genes: WP_095074736.1
   Rhea 24164; KEGG R07607

193. peroxiredoxin;lipid hydroperoxide peroxidase;thiol peroxidase (RXN0-5468), EC 1.11.1.15
   Alkyl-Hydro-Peroxides + Red-Thioredoxin → Alcohols + Ox-Thioredoxin + H2O  (system)
   Genes: bcp [WP_013610881.1] or WP_041557628.1
   Evidence: PMID 12033427

194. methionine sulfoxide reductase;methionine-(R)-sulfoxide reductase (1.8.4.14-RXN), EC 1.8.4.14
   L-methionine-(R)-S-oxide + Red-Thioredoxin → L-methionine + Ox-Thioredoxin + H2O  (system)
   Genes: WP_095074736.1
   Rhea 21262; KEGG R07608